AGORA2 Clostridium perfringens B str ATCC 3626: Vitamin B6 metabolism
Organism: Clostridium perfringens B str ATCC 3626
6 reactions and 4 genes.

1. Erythrose 4-phosphate dehydrogenase, EC 1.2.1.72
   D-Erythrose 4-phosphate + H2O + NAD+ <-> 4-Phospho-D-erythronate + 2 H+ + NADH  (cytosol)
   Genes: AC1_RS15450
   MetaNetX MNXR1822

2. 4-Hydroxy-L-threonine decarboxylase
   4-Hydroxy-L-threonine + H+ <-> 3-Aminopropane-1,2-diol + CO2  (cytosol)
   Genes: WP_003458563.1 or WP_003458011.1

3. Pyridoxine biosynthesis glutamine amidotransferase, EC 2.4.2.-
   Glyceraldehyde 3-phosphate + L-glutamine + D-ribulose 5-phosphate(2-) -> L-glutamate + 3 H2O + H+ + phosphate + Pyridoxal 5-phosphate  (cytosol)
   MetaNetX MNXR79873

4. Pyridoxamine Kinase, EC 2.7.1.35
   ATP + Pyridoxamine -> ADP + H+ + Pyridoxamine 5-phosphate  (cytosol)
   Genes: AC1_RS08755
   Rhea 25107; KEGG R02493; MetaNetX MNXR103357

5. Pyridoxal Kinase, EC 2.7.1.35
   ATP + Pyridoxal -> ADP + H+ + Pyridoxal 5-phosphate  (cytosol)
   Genes: AC1_RS08755
   Rhea 10227; KEGG R00174; MetaNetX MNXR103361

6. Pyridoxine Kinase, EC 2.7.1.35
   ATP + Pyridoxine -> ADP + H+ + Pyridoxine 5-phosphate  (cytosol)
   Genes: AC1_RS08755
   Rhea 25111; KEGG R01909; MetaNetX MNXR103362

Genes: AC1_RS15450, WP_003458563.1, WP_003458011.1, AC1_RS08755